Folate biosynthesis in an organism or community that the file does not name
Subsystem of iRC1080-Chapman2 (AaronGao95/MNA), a genome-scale metabolic model of an organism or community that the file does not name. It holds 18 reactions and 12 genes.

- 10-Formyltetrahydrofolate + ATP + L-Glutamate -> 10-Formyltetrahydrofolyl L-glutamate + ADP + Phosphate in the mitochondria. 10-Formyltetrahydrofolate:L-glutamate ligase (ADP-forming) (EC 6.3.2.17), encoded by CRv4_Au5.s5.g12128.t1.
- chorismate + L-Glutamine -> 4-Amino-4-deoxychorismate + L-Glutamate in the cytosol. chorismate:L-glutamine aminotransferase (EC 2.6.1.85), encoded by CRv4_Au5.s14.g5467.t1 and CRv4_Au5.s3.g10774.t1.
- 4-Amino-4-deoxychorismate -> 4-Aminobenzoate + H+ + Pyruvate in the cytosol. 4-amino-4-deoxychorismate pyruvate-lyase (EC 4.1.3.38), encoded by CRv4_Au5.s13.g4594.t1.
- 2-Amino-4-hydroxy-6-hydroxymethyl-7,8-dihydropteridine + 4-Aminobenzoate -> Dihydropteroate + H2O in the cytosol. 2-Amino-4-hydroxy-6-hydroxymethyl-7,8-dihydropteridine:4-aminobenzoate 2-amino-4-hydroxydihydropteridine-6-methenyltransferase, encoded by CRv4_Au5.s10.g221.t1.
- ATP + Dihydropteroate + L-Glutamate -> ADP + 7,8-Dihydrofolate + H+ + Phosphate in the cytosol. 7,8-dihydropteroate:L-glutamate ligase (ADP-forming) (EC 6.3.2.12, 6.3.2.17), encoded by CRv4_Au5.s3.g10685.t1.
- 2-Amino-7,8-dihydro-4-hydroxy-6-(diphosphooxymethyl)pteridine + 4-Aminobenzoate -> Dihydropteroate + H+ + Diphosphate in the cytosol. 2-Amino-4-hydroxy-6-hydroxymethyl-7,8-dihydropteridine-diphosphate:4-aminobenzoate 2-amino-4-hydroxydihydropteridine-6-methenyltransferase (EC 2.5.1.15), encoded by CRv4_Au5.s10.g221.t1.
- 10-Formyltetrahydrofolate + ATP + L-Glutamate -> 10-Formyltetrahydrofolyl L-glutamate + ADP + Phosphate in the cytosol. 10-Formyltetrahydrofolate:L-glutamate ligase (ADP-forming) (EC 6.3.2.17), encoded by CRv4_Au5.s3.g10685.t1.
- ATP + L-Glutamate + 5,6,7,8-Tetrahydrofolate -> ADP + Phosphate + Tetrahydrofolyl-[Glu](2) in the cytosol. Tetrahydrofolate:L-glutamate gamma-ligase (ADP-forming) (EC 6.3.2.17), encoded by CRv4_Au5.s3.g10685.t1.
- H2O + Tetrahydrofolyl-[Glu](2) -> L-Glutamate + H+ + 5,6,7,8-Tetrahydrofolate in the cytosol. gamma-glutamyl hydrolase (EC 3.4.17.11), encoded by CRv4_Au5.s6.g12899.t1.
- Folate + H+ + Nicotinamide adenine dinucleotide - reduced -> 7,8-Dihydrofolate + Nicotinamide adenine dinucleotide in the cytosol. Dihydrofolate:NAD+ oxidoreductase (EC 1.5.1.3), encoded by CRv4_Au5.s17.g7362.t1.
- GTP + H2O -> 2-Amino-4-hydroxy-6-(erythro-1,2,3-trihydroxypropyl)dihydropteridinetriphosphate + Formate + 2 H+ in the cytosol. GTP 7,8-8,9-dihydrolase (EC 3.5.4.16), encoded by CRv4_Au5.s2.g9395.t1.
- 2-Amino-4-hydroxy-6-(erythro-1,2,3-trihydroxypropyl)dihydropteridinetriphosphate + 3 H2O -> 2-Amino-4-hydroxy-6-(D-erythro-1,2,3-trihydroxypropyl)-7,8-dihydropteridine + H+ + 3 Phosphate in the cytosol. 2-Amino-4-hydroxy-6-(erythro-1,2,3-trihydroxypropyl) dihydropteridine triphosphate phosphohydrolase (alkaline optimum) (EC 3.1.3.1), encoded by CRv4_Au5.s5.g12143.t1.
- 2-Amino-4-hydroxy-6-(D-erythro-1,2,3-trihydroxypropyl)-7,8-dihydropteridine <-> 2-Amino-4-hydroxy-6-hydroxymethyl-7,8-dihydropteridine + Glycolaldehyde in the cytosol. 2-Amino-4-hydroxy-6-(D-erythro-1,2,3-trihydroxypropyl)-7,8-dihydropteridine glycolaldehyde-lyase, encoded by CRv4_Au5.s2.g8749.t1.
- 2-Amino-4-hydroxy-6-hydroxymethyl-7,8-dihydropteridine + ATP -> 2-Amino-7,8-dihydro-4-hydroxy-6-(diphosphooxymethyl)pteridine + AMP in the cytosol. ATP:2-amino-4-hydroxy-6-hydroxymethyl-7,8-dihydropteridine 6'-pyrophosphotransferase, encoded by CRv4_Au5.s2.g9395.t1.
- 2-Amino-4-hydroxy-6-(erythro-1,2,3-trihydroxypropyl)dihydropteridinetriphosphate + H2O -> Dihydroneopterin phosphate + Diphosphate in the cytosol. Dihydroneopterin triphosphate pyrophosphatase (EC 3.6.1.67), encoded by CRv4_Au5.s3.g10835.t1.
- Dihydroneopterin phosphate + H2O -> 2-Amino-4-hydroxy-6-(D-erythro-1,2,3-trihydroxypropyl)-7,8-dihydropteridine + Phosphate in the cytosol. Dihydroneopterin monophosphate dephosphorylase (EC 3.6.1, 3.6.1.-), encoded by CRv4_Au5.s3.g10835.t1.
- Folate + 2 H+ + 2 Nicotinamide adenine dinucleotide - reduced -> 2 Nicotinamide adenine dinucleotide + 5,6,7,8-Tetrahydrofolate in the cytosol. 5,6,7,8-Tetrahydrofolate:NAD+ oxidoreductase (EC 1.5.1.3), encoded by CRv4_Au5.s17.g7362.t1.
- Folate + 2 H+ + 2 Nicotinamide adenine dinucleotide phosphate - reduced -> 2 Nicotinamide adenine dinucleotide phosphate + 5,6,7,8-Tetrahydrofolate in the cytosol. 5,6,7,8-Tetrahydrofolate:NADP+ oxidoreductase (EC 1.5.1.3), encoded by CRv4_Au5.s17.g7362.t1.

Genes: CRv4_Au5.s3.g10685.t1, CRv4_Au5.s5.g12128.t1, CRv4_Au5.s13.g4594.t1, CRv4_Au5.s14.g5467.t1, CRv4_Au5.s3.g10774.t1, CRv4_Au5.s5.g12143.t1, CRv4_Au5.s17.g7362.t1, CRv4_Au5.s2.g8749.t1, CRv4_Au5.s10.g221.t1, CRv4_Au5.s3.g10835.t1, CRv4_Au5.s2.g9395.t1, CRv4_Au5.s6.g12899.t1